# Protein export - Sulfitobacter sp. JL08
KEGG pathway suli03060
Organism: Sulfitobacter sp. JL08 (Prokaryotes > Bacteria > Alphaproteobacteria > Sulfitobacter)
Genes are placed on KEGG's reference pathway by orthology. The organism may not use every step.
Class: Genetic Information Processing > Folding, sorting and degradation

The protein export is the active transport of proteins from the cytoplasm to the exterior of the cell, or to the periplasmic compartment in Gram-negative bacteria. The sec dependent pathway is the general protein export system that transports newly synthesized proteins into or across the cell membrane. The translocation channel is formed from a conserved trimeric membrane protein complex, called the Sec61/SecY complex. The twin-arginine translocation (Tat) pathway is another protein transport system that transports folded proteins in bacteria, archaea, and chloroplasts. Many Tat systems comprise three functionally different membrane proteins, TatA, TatB, and TatC, but TatA and TatE seem to have overlapping functions, with TatA having by far the more important role.

## Genes
- C1J05_02430: preprotein translocase subunit SecY [K03076]
- C1J05_02240: preprotein translocase subunit SecE [K03073]
- C1J05_05455: preprotein translocase subunit SecG [K03075]
- secD (C1J05_08445): protein translocase subunit SecD [K03072]
- secF (C1J05_08450): protein translocase subunit SecF [K03074]
- yajC (C1J05_08440): preprotein translocase subunit YajC [K03210]
- C1J05_02545: membrane protein insertase YidC [K03217]
- C1J05_20395: preprotein translocase subunit SecA [K03070; EC 7.4.2.8]
- C1J05_20680: protein-export chaperone SecB [K03071]
- C1J05_01865: signal recognition particle protein [K03106; EC 3.6.5.4]
- ffs (C1J05_01185): signal recognition particle sRNA small type [K01983]
- C1J05_05590: signal recognition particle-docking protein FtsY [K03110]
- C1J05_13160: Sec-independent protein translocase TatA [K03116]
- tatB (C1J05_13155): twin-arginine translocase subunit TatB [K03117]
- tatC (C1J05_13150): twin-arginine translocase subunit TatC [K03118]
- lepB (C1J05_02070): signal peptidase I [K03100; EC 3.4.21.89]
- lspA (C1J05_00765): signal peptidase II [K03101; EC 3.4.23.36]
